Organism: Bos taurus
Category: Metabolite Pathway / Metabolic
Propagated by homology from SMP0034228

Summary:
A triglyceride (TG, triacylglycerol, TAG, or triacylglyceride) is an ester derived from glycerol and three fatty acids. Triglycerides are the main constituents of body fat in humans and other animals, as well as vegetable fat. They are also present in the blood to enable the bidirectional transference of adipose fat and blood glucose from the liver, and are a major component of human skin oils. (Wikipedia) De novo biosynthesis of triglycerides is also known as the phosphatidic acid pathway, and it is mainly associated with the liver and adipose tissue. All membrane-localized enzymes are coloured dark green in the image. First, dihydroxyacetone phosphate (or glycerone phosphate) from glycolysis is used by the cytosolic enzyme glycerol-3-phosphate dehydrogenase [NAD(+)] to synthesize sn-glycerol 3-phosphate. Second, the mitochondrial outer membrane enzyme glycerol-3-phosphate acyltransferase esterifies an acyl-group to the sn-1 position of sn-glycerol 3-phosphate to form 1-acyl-sn-glycerol 3-phosphate (lysophosphatidic acid or LPA). The next three steps are localized to the endoplasmic reticulum membrane. The enzyme 1-acyl-sn-glycerol-3-phosphate acyltransferase converts LPA into phosphatidic acid (1,2-diacyl-sn-glycerol 3-phosphate) by esterifying an acyl-group to the sn-2 position of the glycerol backbone. Next, magnesium-dependent phosphatidate phosphatase catalyzes the conversion of phosphatidic acid into diacylglycerol. Last, the enzyme diacylglycerol O-acyltransferase synthesizes triacylglycerol from diacylglycerol and a fatty acyl-CoA.

Proteins:
Glycerol-3-phosphate dehydrogenase [NAD(+)], cytoplasmic (GPD1, Q5EA88)

Metabolites:
Anteisopentadecanoyl-CoA; Coenzyme A; DG(20:0/i-17:0/0:0); Dihydroxyacetone phosphate; Eicosanoyl-CoA; Glycerol 3-phosphate; Hydrogen Ion; Isoheptadecanoyl-CoA; LysoPA(20:0/0:0); NAD; NADH; PA(20:0/i-17:0); Phosphate; TG(20:0/i-17:0/a-15:0); Water

Reactions among these elements:
1. Dihydroxyacetone phosphate + NADH => Glycerol 3-phosphate + NAD; catalyst: Glycerol-3-phosphate dehydrogenase [NAD(+)], cytoplasmic (GPD1)
2. Eicosanoyl-CoA + Glycerol 3-phosphate => Coenzyme A + LysoPA(20:0/0:0); catalyst: Glycerol-3-phosphate acyltransferase (GNPAT)
3. LysoPA(20:0/0:0) + Isoheptadecanoyl-CoA => Coenzyme A + PA(20:0/i-17:0); catalyst: 1-Acyl-sn-glycerol-3-phosphate acyltransferase (AGPAT1)
4. PA(20:0/i-17:0) + Water => DG(20:0/i-17:0/0:0) + Phosphate; catalyst: Phosphatidate phosphatase
5. DG(20:0/i-17:0/0:0) + Anteisopentadecanoyl-CoA => TG(20:0/i-17:0/a-15:0) + Coenzyme A; catalyst: Diacylglycerol O-acyltransferase

References:
PMID 16305752, PMID 16276094, PMID 11860120, PMID 19393038, PMID 11827942, PMID 12077321

Pathway: De Novo Triacylglycerol Biosynthesis TG(20:0/i-17:0/a-15:0) (SMP0159933, PW161602)